Transport, periplasmatic in Escherichia coli S17 (part 2 of 5)
Subsystem of AGORA2 Escherichia coli S17, a genome-scale metabolic model of Escherichia coli S17, version 2.01. It holds 1144 reactions.

214. beta-glucuronidase reaction product export AM1c (cyclosporine), periplasmatic
   AM1c (cyclosporine) [cytosol] => AM1c (cyclosporine) [periplasm]

215. AM1c (cyclosporine) diffusion extracellular to periplasm
   AM1c (cyclosporine) [extracellular space] <=> AM1c (cyclosporine) [periplasm]

216. AM1c-glucuronide (cyclosporine) diffusion extracellular to periplasm
   AM1c-glucuronide (cyclosporine) [extracellular space] <=> AM1c-glucuronide (cyclosporine) [periplasm]

217. Glucuronate transport in via proton symport AM1c-glucuronide (cyclosporine), periplasmatic
   AM1c-glucuronide (cyclosporine) [periplasm] + H+ [periplasm] => AM1c-glucuronide (cyclosporine) [cytosol] + H+ [cytosol]

218. N-(4-Hydroxyphenyl)Propanamide Glucuronide (AM5 Glucuronide) diffusion extracellular to periplasm
   N-(4-Hydroxyphenyl)Propanamide Glucuronide (AM5 Glucuronide) [extracellular space] <=> N-(4-Hydroxyphenyl)Propanamide Glucuronide (AM5 Glucuronide) [periplasm]

219. Glucuronate transport in via proton symport N-(4-Hydroxyphenyl)Propanamide Glucuronide (AM5 Glucuronide), periplasmatic
   N-(4-Hydroxyphenyl)Propanamide Glucuronide (AM5 Glucuronide) [periplasm] + H+ [periplasm] => N-(4-Hydroxyphenyl)Propanamide Glucuronide (AM5 Glucuronide) [cytosol] + H+ [cytosol]

220. beta-glucuronidase reaction product export N-(4-Hydroxyphenyl)Propanamide (AM5), periplasmatic
   N-(4-Hydroxyphenyl)Propanamide (AM5) [cytosol] => N-(4-Hydroxyphenyl)Propanamide (AM5) [periplasm]

221. N-(4-Hydroxyphenyl)Propanamide (AM5) diffusion extracellular to periplasm
   N-(4-Hydroxyphenyl)Propanamide (AM5) [extracellular space] <=> N-(4-Hydroxyphenyl)Propanamide (AM5) [periplasm]

222. Desmethylnoralfentanil Glucuronide (AM6 Glucuronide) diffusion extracellular to periplasm
   Desmethylnoralfentanil Glucuronide (AM6 Glucuronide) [extracellular space] <=> Desmethylnoralfentanil Glucuronide (AM6 Glucuronide) [periplasm]

223. Glucuronate transport in via proton symport Desmethylnoralfentanil Glucuronide (AM6 Glucuronide), periplasmatic
   Desmethylnoralfentanil Glucuronide (AM6 Glucuronide) [periplasm] + H+ [periplasm] => Desmethylnoralfentanil Glucuronide (AM6 Glucuronide) [cytosol] + H+ [cytosol]

224. beta-glucuronidase reaction product export Desmethylnoralfentanil (AM6), periplasmatic
   Desmethylnoralfentanil (AM6) [cytosol] => Desmethylnoralfentanil (AM6) [periplasm]

225. Desmethylnoralfentanil (AM6) diffusion extracellular to periplasm
   Desmethylnoralfentanil (AM6) [extracellular space] <=> Desmethylnoralfentanil (AM6) [periplasm]

226. Carboxylamiodarone Glucuronide (M19) diffusion extracellular to periplasm
   Carboxylamiodarone Glucuronide (M19) [extracellular space] <=> Carboxylamiodarone Glucuronide (M19) [periplasm]

227. Glucuronate transport in via proton symport Carboxylamiodarone Glucuronide (M19), periplasmatic
   Carboxylamiodarone Glucuronide (M19) [periplasm] + H+ [periplasm] => Carboxylamiodarone Glucuronide (M19) [cytosol] + H+ [cytosol]

228. beta-glucuronidase reaction product export Carboxylamiodarone (M12), periplasmatic
   Carboxylamiodarone (M12) [cytosol] => Carboxylamiodarone (M12) [periplasm]

229. Carboxylamiodarone (M12) diffusion extracellular to periplasm
   Carboxylamiodarone (M12) [extracellular space] <=> Carboxylamiodarone (M12) [periplasm]

230. Amiodarone Glucuronide (M16) diffusion extracellular to periplasm
   Amiodarone Glucuronide (M16) [extracellular space] <=> Amiodarone Glucuronide (M16) [periplasm]

231. Glucuronate transport in via proton symport Amiodarone Glucuronide (M16), periplasmatic
   Amiodarone Glucuronide (M16) [periplasm] + H+ [periplasm] => Amiodarone Glucuronide (M16) [cytosol] + H+ [cytosol]

232. beta-glucuronidase reaction product export Amiodarone, periplasmatic
   Amiodarone [cytosol] => Amiodarone [periplasm]

233. Amiodarone diffusion extracellular to periplasm
   Amiodarone [extracellular space] <=> Amiodarone [periplasm]

234. Amantadine M6 Glucuronide diffusion extracellular to periplasm
   Amantadine M6 Glucuronide [extracellular space] <=> Amantadine M6 Glucuronide [periplasm]

235. Glucuronate transport in via proton symport Amantadine M6 Glucuronide, periplasmatic
   Amantadine M6 Glucuronide [periplasm] + H+ [periplasm] => Amantadine M6 Glucuronide [cytosol] + H+ [cytosol]

236. beta-glucuronidase reaction product export Oxidation Product Of M3 M6, periplasmatic
   Oxidation Product Of M3 M6 [cytosol] => Oxidation Product Of M3 M6 [periplasm]

237. Oxidation Product Of M3 M6 diffusion extracellular to periplasm
   Oxidation Product Of M3 M6 [extracellular space] <=> Oxidation Product Of M3 M6 [periplasm]

238. 4-Aminobenzoylglycine Glucuronide diffusion extracellular to periplasm
   4-Aminobenzoylglycine Glucuronide [extracellular space] <=> 4-Aminobenzoylglycine Glucuronide [periplasm]

239. Glucuronate transport in via proton symport 4-Aminobenzoylglycine Glucuronide, periplasmatic
   4-Aminobenzoylglycine Glucuronide [periplasm] + H+ [periplasm] => 4-Aminobenzoylglycine Glucuronide [cytosol] + H+ [cytosol]

240. beta-glucuronidase reaction product export 4-Aminobenzoylglycine, periplasmatic
   4-Aminobenzoylglycine [cytosol] => 4-Aminobenzoylglycine [periplasm]

241. 4-Aminobenzoylglycine diffusion extracellular to periplasm
   4-Aminobenzoylglycine [extracellular space] <=> 4-Aminobenzoylglycine [periplasm]

242. 7-Amino Nitrozepam diffusion extracellular to periplasm
   7-Amino Nitrozepam [extracellular space] <=> 7-Amino Nitrozepam [periplasm]

243. L-arabinose diffusion extracellular to periplasm
   L-arabinose [extracellular space] <=> L-arabinose [periplasm]

244. L-arabinose transport via ABC system, periplasmatic, EC 3.6.3.17
   L-arabinose [periplasm] + ATP [cytosol] + H2O [cytosol] => ADP [cytosol] + L-arabinose [cytosol] + H+ [cytosol] + phosphate [cytosol]

245. Arbutin diffusion extracellular to periplasm
   Arbutin [extracellular space] <=> Arbutin [periplasm]

246. arbutin transport via PEP:Pyr PTS, periplasmatic
   Arbutin [periplasm] + Phosphoenolpyruvate [cytosol] => Arbutin 6-phosphate [cytosol] + Pyruvate [cytosol]

247. L-arginine diffusion extracellular to periplasm
   L-arginine [extracellular space] <=> L-arginine [periplasm]

248. Y+Lat2 Utilized Transport, periplasmatic
   L-arginine [periplasm] + Ornithine [cytosol] <=> L-arginine [cytosol] + Ornithine [periplasm]

249. ornithine transport via ABC system, periplasmatic, EC 3.6.3.21
   ATP [cytosol] + H2O [cytosol] + Ornithine [periplasm] => ADP [cytosol] + H+ [cytosol] + Ornithine [cytosol] + phosphate [cytosol]

250. putrescine/ornithine antiporter, periplasmatic
   Ornithine [cytosol] + Putrescine [periplasm] <=> Ornithine [periplasm] + Putrescine [cytosol]

251. Ornithine diffusion extracellular to periplasm
   Ornithine [extracellular space] <=> Ornithine [periplasm]

252. putrescine excretion (cytosol to extracellular), periplasmatic
   Putrescine [cytosol] => Putrescine [periplasm]

253. Putrescine-ABC transport, periplasmatic, EC 3.6.3.31
   ATP [cytosol] + H2O [cytosol] + Putrescine [periplasm] => ADP [cytosol] + H+ [cytosol] + phosphate [cytosol] + Putrescine [cytosol]

254. putrescine transport in via proton symport, periplasmatic
   H+ [periplasm] + Putrescine [periplasm] => H+ [cytosol] + Putrescine [cytosol]

255. Putrescine diffusion extracellular to periplasm
   Putrescine [extracellular space] <=> Putrescine [periplasm]

256. L-asparagine diffusion extracellular to periplasm
   L-asparagine [extracellular space] <=> L-asparagine [periplasm]

257. L-asparagine reversible transport via proton symport, periplasmatic
   L-asparagine [periplasm] + H+ [periplasm] <=> L-asparagine [cytosol] + H+ [cytosol]

258. arsenite diffusion extracellular to periplasm
   arsenite [extracellular space] <=> arsenite [periplasm]

259. arsenite transport via diffusion, periplasmatic
   arsenite [periplasm] <=> arsenite [cytosol]

260. arsenate diffusion extracellular to periplasm
   arsenate [extracellular space] <=> arsenate [periplasm]

261. Arsenate transport via permease, periplasmatic
   arsenate [periplasm] <=> arsenate [cytosol]

262. L-aspartate diffusion extracellular to periplasm
   L-aspartate [extracellular space] <=> L-aspartate [periplasm]

263. L-aspartate transport via ABC system, periplasmatic, EC 3.6.3.21
   L-aspartate [periplasm] + ATP [cytosol] + H2O [cytosol] => ADP [cytosol] + L-aspartate [cytosol] + H+ [cytosol] + phosphate [cytosol]

264. Aspartate transport via proton symport (2 H) irreversible, periplasmatic
   L-aspartate [periplasm] + 2 H+ [periplasm] => L-aspartate [cytosol] + 2 H+ [cytosol]

265. L-asparate transport via proton symport (3 H), periplasmatic
   L-aspartate [periplasm] + 3 H+ [periplasm] => L-aspartate [cytosol] + 3 H+ [cytosol]

266. beta-glucuronidase reaction product export atorvastatin-acid, periplasmatic
   atorvastatin-acid [cytosol] => atorvastatin-acid [periplasm]

267. atorvastatin-acid diffusion extracellular to periplasm
   atorvastatin-acid [extracellular space] <=> atorvastatin-acid [periplasm]

268. atorvastatin-acyl-glucuronide / G2 diffusion extracellular to periplasm
   atorvastatin-acyl-glucuronide / G2 [extracellular space] <=> atorvastatin-acyl-glucuronide / G2 [periplasm]

269. Glucuronate transport in via proton symport atorvastatin-acyl-glucuronide / G2, periplasmatic
   atorvastatin-acyl-glucuronide / G2 [periplasm] + H+ [periplasm] => atorvastatin-acyl-glucuronide / G2 [cytosol] + H+ [cytosol]

270. atorvastatin-ether-glucuronide -G1 diffusion extracellular to periplasm
   atorvastatin-ether-glucuronide -G1 [extracellular space] <=> atorvastatin-ether-glucuronide -G1 [periplasm]

271. Glucuronate transport in via proton symport atorvastatin-ether-glucuronide -G1, periplasmatic
   atorvastatin-ether-glucuronide -G1 [periplasm] + H+ [periplasm] => atorvastatin-ether-glucuronide -G1 [cytosol] + H+ [cytosol]

272. atorvastatin-lactone-ether-glucuronide / G3 diffusion extracellular to periplasm
   atorvastatin-lactone-ether-glucuronide / G3 [extracellular space] <=> atorvastatin-lactone-ether-glucuronide / G3 [periplasm]

273. Glucuronate transport in via proton symport atorvastatin-lactone-ether-glucuronide / G3, periplasmatic
   atorvastatin-lactone-ether-glucuronide / G3 [periplasm] + H+ [periplasm] => atorvastatin-lactone-ether-glucuronide / G3 [cytosol] + H+ [cytosol]

274. beta-glucuronidase reaction product export atorvastatin-lactone, periplasmatic
   atorvastatin-lactone [cytosol] => atorvastatin-lactone [periplasm]

275. atorvastatin-lactone diffusion extracellular to periplasm
   atorvastatin-lactone [extracellular space] <=> atorvastatin-lactone [periplasm]

276. Bis-(P-Hydroxy-Phenyl)-Pyridyl-2-Methane Glucuronide diffusion extracellular to periplasm
   Bis-(P-Hydroxy-Phenyl)-Pyridyl-2-Methane Glucuronide [extracellular space] <=> Bis-(P-Hydroxy-Phenyl)-Pyridyl-2-Methane Glucuronide [periplasm]

277. Glucuronate transport in via proton symport Bis-(P-Hydroxy-Phenyl)-Pyridyl-2-Methane Glucuronide, periplasmatic
   Bis-(P-Hydroxy-Phenyl)-Pyridyl-2-Methane Glucuronide [periplasm] + H+ [periplasm] => Bis-(P-Hydroxy-Phenyl)-Pyridyl-2-Methane Glucuronide [cytosol] + H+ [cytosol]

278. beta-glucuronidase reaction product export (Bis-(P-Hydroxyphenyl)-Pyridyl-2-Methane, periplasmatic
   (Bis-(P-Hydroxyphenyl)-Pyridyl-2-Methane [cytosol] => (Bis-(P-Hydroxyphenyl)-Pyridyl-2-Methane [periplasm]

279. (Bis-(P-Hydroxyphenyl)-Pyridyl-2-Methane diffusion extracellular to periplasm
   (Bis-(P-Hydroxyphenyl)-Pyridyl-2-Methane [extracellular space] <=> (Bis-(P-Hydroxyphenyl)-Pyridyl-2-Methane [periplasm]

280. beta-glucuronidase reaction product export BILR 355, periplasmatic
   BILR 355 [cytosol] => BILR 355 [periplasm]

281. BILR 355 diffusion extracellular to periplasm
   BILR 355 [extracellular space] <=> BILR 355 [periplasm]

282. BILR M10 diffusion extracellular to periplasm
   BILR M10 [extracellular space] <=> BILR M10 [periplasm]

283. Glucuronate transport in via proton symport BILR M10, periplasmatic
   BILR M10 [periplasm] + H+ [periplasm] => BILR M10 [cytosol] + H+ [cytosol]

284. BILR M12 diffusion extracellular to periplasm
   BILR M12 [extracellular space] <=> BILR M12 [periplasm]

285. Glucuronate transport in via proton symport BILR M12, periplasmatic
   BILR M12 [periplasm] + H+ [periplasm] => BILR M12 [cytosol] + H+ [cytosol]

286. beta-glucuronidase reaction product export BILR M14, periplasmatic
   BILR M14 [cytosol] => BILR M14 [periplasm]

287. BILR M14 diffusion extracellular to periplasm
   BILR M14 [extracellular space] <=> BILR M14 [periplasm]

288. BILR M15 diffusion extracellular to periplasm
   BILR M15 [extracellular space] <=> BILR M15 [periplasm]

289. Glucuronate transport in via proton symport BILR M15, periplasmatic
   BILR M15 [periplasm] + H+ [periplasm] => BILR M15 [cytosol] + H+ [cytosol]

290. BILR M16 diffusion extracellular to periplasm
   BILR M16 [extracellular space] <=> BILR M16 [periplasm]

291. Glucuronate transport in via proton symport BILR M16, periplasmatic
   BILR M16 [periplasm] + H+ [periplasm] => BILR M16 [cytosol] + H+ [cytosol]

292. beta-glucuronidase reaction product export BILR M7, periplasmatic
   BILR M7 [cytosol] => BILR M7 [periplasm]

293. BILR M7 diffusion extracellular to periplasm
   BILR M7 [extracellular space] <=> BILR M7 [periplasm]

294. Bosentan Glucuronide diffusion extracellular to periplasm
   Bosentan Glucuronide [extracellular space] <=> Bosentan Glucuronide [periplasm]

295. Glucuronate transport in via proton symport Bosentan Glucuronide, periplasmatic
   Bosentan Glucuronide [periplasm] + H+ [periplasm] => Bosentan Glucuronide [cytosol] + H+ [cytosol]

296. beta-glucuronidase reaction product export Bosentan, periplasmatic
   Bosentan [cytosol] => Bosentan [periplasm]

297. Bosentan diffusion extracellular to periplasm
   Bosentan [extracellular space] <=> Bosentan [periplasm]

298. Biotin diffusion extracellular to periplasm
   Biotin [extracellular space] <=> Biotin [periplasm]

299. Biotin uptake via permease (reversible), periplasmatic
   Biotin [periplasm] <=> Biotin [cytosol]

300. butanesulfonate diffusion extracellular to periplasm
   butanesulfonate [extracellular space] <=> butanesulfonate [periplasm]

301. butanesulfonate transport via ABC system, periplasmatic
   ATP [cytosol] + butanesulfonate [periplasm] + H2O [cytosol] => ADP [cytosol] + butanesulfonate [cytosol] + H+ [cytosol] + phosphate [cytosol]

302. butyrate diffusion extracellular to periplasm
   Butyrate [extracellular space] <=> Butyrate [periplasm]

303. Butyrate Transport via Proton Symport, Reversible, periplasmatic
   Butyrate [periplasm] + H+ [periplasm] <=> Butyrate [cytosol] + H+ [cytosol]

304. Benzamide transport via proton symport, periplasm
   Benzamide [periplasm] + H+ [periplasm] <=> Benzamide [cytosol] + H+ [cytosol]

305. Benzoic Acid Glucuronide diffusion extracellular to periplasm
   Benzoic Acid Glucuronide [extracellular space] <=> Benzoic Acid Glucuronide [periplasm]

306. Glucuronate transport in via proton symport Benzoic Acid Glucuronide, periplasmatic
   Benzoic Acid Glucuronide [periplasm] + H+ [periplasm] => Benzoic Acid Glucuronide [cytosol] + H+ [cytosol]

307. beta-glucuronidase reaction product export Benzoate, periplasmatic
   benzoate [cytosol] => benzoate [periplasm]

308. benzoate diffusion extracellular to periplasm
   benzoate [extracellular space] <=> benzoate [periplasm]

309. chenodeoxycholate diffusion extracellular to periplasm
   chenodeoxycholate [extracellular space] <=> chenodeoxycholate [periplasm]

310. Bile acid transport, chenodeoxycholate, periplasmatic
   chenodeoxycholate [periplasm] + H+ [periplasm] <=> chenodeoxycholate [cytosol] + H+ [cytosol]

311. calcium(2+) diffusion extracellular to periplasm, EC 3.6.3.8
   calcium(2+) [extracellular space] <=> calcium(2+) [periplasm]

312. Calcium transport via proton antiport, irreversible, periplasmatic
   calcium(2+) [periplasm] + H+ [cytosol] => calcium(2+) [cytosol] + H+ [periplasm]

313. S-carboxy ibuprofen glucuronide diffusion extracellular to periplasm
   S-carboxy ibuprofen glucuronide [extracellular space] <=> S-carboxy ibuprofen glucuronide [periplasm]

314. Glucuronate transport in via proton symport (in),S-carboxy ibuprofen glucuronide, periplasmatic
   S-carboxy ibuprofen glucuronide [periplasm] + H+ [periplasm] => S-carboxy ibuprofen glucuronide [cytosol] + H+ [cytosol]

315. beta-glucuronidase reaction product export,S-carboxy ibuprofen, periplasmatic
   S-carboxy ibuprofen [cytosol] => S-carboxy ibuprofen [periplasm]

316. S-carboxy ibuprofen diffusion extracellular to periplasm
   S-carboxy ibuprofen [extracellular space] <=> S-carboxy ibuprofen [periplasm]

317. Cob(I)alamin diffusion extracellular to periplasm
   Cob(I)alamin [extracellular space] <=> Cob(I)alamin [periplasm]

318. Cob(1)alamin transport via ABC system, periplasmatic, EC 3.6.3.33
   ATP [cytosol] + Cob(I)alamin [periplasm] + H2O [cytosol] => ADP [cytosol] + Cob(I)alamin [cytosol] + H+ [cytosol] + phosphate [cytosol]

319. Cobalamin secretion, periplasmatic
   Cob(I)alamin [cytosol] => Cob(I)alamin [periplasm]

320. Cob(II)alamin diffusion extracellular to periplasm
   Cob(II)alamin [extracellular space] <=> Cob(II)alamin [periplasm]

321. Cob(II)alamin transport via ABC system, periplasmatic
   ATP [cytosol] + Cob(II)alamin [periplasm] + H2O [cytosol] => ADP [cytosol] + Cob(II)alamin [cytosol] + H+ [cytosol] + phosphate [cytosol]

322. Carbamazepine Glucuronide diffusion extracellular to periplasm
   Carbamazepine Glucuronide [extracellular space] <=> Carbamazepine Glucuronide [periplasm]

323. Glucuronate transport in via proton symport Carbamazepine Glucuronide, periplasmatic
   Carbamazepine Glucuronide [periplasm] + H+ [periplasm] => Carbamazepine Glucuronide [cytosol] + H+ [cytosol]

324. beta-glucuronidase reaction product export Carbamazepine, periplasmatic
   Carbamazepine [cytosol] => Carbamazepine [periplasm]

325. Carbamazepine diffusion extracellular to periplasm
   Carbamazepine [extracellular space] <=> Carbamazepine [periplasm]

326. cadmium transport out via ABC system, periplasmatic
   ATP [cytosol] + Cadmium [cytosol] + H2O [cytosol] => ADP [cytosol] + Cadmium [periplasm] + H+ [cytosol] + phosphate [cytosol]

327. Cadmium diffusion extracellular to periplasm
   Cadmium [extracellular space] <=> Cadmium [periplasm]

328. CD6168 Glucuronide diffusion extracellular to periplasm
   CD6168 Glucuronide [extracellular space] <=> CD6168 Glucuronide [periplasm]

329. Glucuronate transport in via proton symport CD6168 Glucuronide, periplasmatic
   CD6168 Glucuronide [periplasm] + H+ [periplasm] => CD6168 Glucuronide [cytosol] + H+ [cytosol]

330. beta-glucuronidase reaction product export CD6168, periplasmatic
   CD6168 [cytosol] => CD6168 [periplasm]

331. CD6168 diffusion extracellular to periplasm
   CD6168 [extracellular space] <=> CD6168 [periplasm]

332. L-cysteinylglycine diffusion extracellular to periplasm
   L-cysteinylglycine [extracellular space] <=> L-cysteinylglycine [periplasm]

333. L-cysteinylglycine transport via ABC system, periplasmatic
   ATP [cytosol] + L-cysteinylglycine [periplasm] + H2O [cytosol] => ADP [cytosol] + L-cysteinylglycine [cytosol] + H+ [cytosol] + phosphate [cytosol]

334. Chloramphenicol 3-Glucuronide diffusion extracellular to periplasm
   Chloramphenicol 3-Glucuronide [extracellular space] <=> Chloramphenicol 3-Glucuronide [periplasm]

335. Glucuronate transport in via proton symport Chloramphenicol 3-Glucuronide, periplasmatic
   Chloramphenicol 3-Glucuronide [periplasm] + H+ [periplasm] => Chloramphenicol 3-Glucuronide [cytosol] + H+ [cytosol]

336. beta-glucuronidase reaction product export Chloramphenicol, periplasmatic
   Chloramphenicol [cytosol] => Chloramphenicol [periplasm]

337. Chloramphenicol diffusion extracellular to periplasm
   Chloramphenicol [extracellular space] <=> Chloramphenicol [periplasm]

338. Cholate diffusion extracellular to periplasm
   Cholate [extracellular space] <=> Cholate [periplasm]

339. Bile acid transport, cholate, periplasmatic
   Cholate [periplasm] + H+ [periplasm] <=> Cholate [cytosol] + H+ [cytosol]

340. Choline diffusion extracellular to periplasm
   Choline [extracellular space] <=> Choline [periplasm]

341. choline transport via proton symport, reversible, periplasmatic
   Choline [periplasm] + H+ [periplasm] <=> Choline [cytosol] + H+ [cytosol]

342. Citrate diffusion extracellular to periplasm
   Citrate [extracellular space] <=> Citrate [periplasm]

343. Citrate transport via succinate antiport, periplasmatic
   Citrate [periplasm] + Succinate [cytosol] <=> Citrate [cytosol] + Succinate [periplasm]

344. succinate transport via proton symport (2 H), periplasmatic
   2 H+ [periplasm] + Succinate [periplasm] => 2 H+ [cytosol] + Succinate [cytosol]

345. Succinate transport via diffusion, periplasmatic
   Succinate [cytosol] <=> Succinate [periplasm]

346. Succintate transport via proton symport (3 H), periplasmatic
   3 H+ [periplasm] + Succinate [periplasm] => 3 H+ [cytosol] + Succinate [cytosol]

347. Succinate diffusion extracellular to periplasm
   Succinate [extracellular space] <=> Succinate [periplasm]

348. iron (III) dicitrate transport via ABC system, periplasmatic
   ATP [cytosol] + 2 Citrate [periplasm] + Fe3+ [periplasm] + H2O [cytosol] => ADP [cytosol] + 2 Citrate [cytosol] + Fe3+ [cytosol] + H+ [cytosol] + phosphate [cytosol]

349. Carboxycelecoxib Glucuronide diffusion extracellular to periplasm
   Carboxycelecoxib Glucuronide [extracellular space] <=> Carboxycelecoxib Glucuronide [periplasm]

350. Glucuronate transport in via proton symport Carboxycelecoxib Glucuronide, periplasmatic
   Carboxycelecoxib Glucuronide [periplasm] + H+ [periplasm] => Carboxycelecoxib Glucuronide [cytosol] + H+ [cytosol]

351. beta-glucuronidase reaction product export Carboxycelecoxib, periplasmatic
   Carboxycelecoxib [cytosol] => Carboxycelecoxib [periplasm]

352. Carboxycelecoxib diffusion extracellular to periplasm
   Carboxycelecoxib [extracellular space] <=> Carboxycelecoxib [periplasm]

353. Celecoxib Glucuronide diffusion extracellular to periplasm
   Celecoxib Glucuronide [extracellular space] <=> Celecoxib Glucuronide [periplasm]

354. Glucuronate transport in via proton symport Celecoxib Glucuronide, periplasmatic
   Celecoxib Glucuronide [periplasm] + H+ [periplasm] => Celecoxib Glucuronide [cytosol] + H+ [cytosol]

355. beta-glucuronidase reaction product export Celecoxib, periplasmatic
   Celecoxib [cytosol] => Celecoxib [periplasm]

356. Celecoxib diffusion extracellular to periplasm
   Celecoxib [extracellular space] <=> Celecoxib [periplasm]

357. beta-glucuronidase reaction product export Clopidogrel Carboxylic Acid, periplasmatic
   Clopidogrel Carboxylic Acid [cytosol] => Clopidogrel Carboxylic Acid [periplasm]

358. Clopidogrel Carboxylic Acid diffusion extracellular to periplasm
   Clopidogrel Carboxylic Acid [extracellular space] <=> Clopidogrel Carboxylic Acid [periplasm]

359. Clopidogrel Acyl-Beta-D-Glucuronide diffusion extracellular to periplasm
   Clopidogrel Acyl-Beta-D-Glucuronide [extracellular space] <=> Clopidogrel Acyl-Beta-D-Glucuronide [periplasm]

360. Glucuronate transport in via proton symport Clopidogrel Acyl-Beta-D-Glucuronide, periplasmatic
   Clopidogrel Acyl-Beta-D-Glucuronide [periplasm] + H+ [periplasm] => Clopidogrel Acyl-Beta-D-Glucuronide [cytosol] + H+ [cytosol]

361. Chloride diffusion extracellular to periplasm
   Chloride [extracellular space] <=> Chloride [periplasm]

362. Major Facilitator(MFS) TCDB:2.A.1.14.6, periplasmatic
   Chloride [periplasm] <=> Chloride [cytosol]

363. carbon dioxide diffusion extracellular to periplasm
   CO2 [extracellular space] <=> CO2 [periplasm]

364. CO2 Transporter via Diffusion, periplasmatic
   CO2 [periplasm] <=> CO2 [cytosol]

365. Co2+ diffusion extracellular to periplasm
   Co2+ [extracellular space] <=> Co2+ [periplasm]

366. cobalt transport in/out via permease (no H+), periplasmatic
   Co2+ [cytosol] <=> Co2+ [periplasm]

367. L-Carnitine diffusion extracellular to periplasm
   L-Carnitine [extracellular space] <=> L-Carnitine [periplasm]

368. Carnitine/butyrobetaine antiporter, periplasmatic
   L-Carnitine [periplasm] + gamma-butyrobetaine [cytosol] <=> L-Carnitine [cytosol] + gamma-butyrobetaine [periplasm]

369. gamma-butyrobetaine diffusion extracellular to periplasm
   gamma-butyrobetaine [extracellular space] <=> gamma-butyrobetaine [periplasm]

370. beta-glucuronidase reaction product export cerivastatin-M1, periplasmatic
   cerivastatin-M1 [cytosol] => cerivastatin-M1 [periplasm]

371. cerivastatin-M1 diffusion extracellular to periplasm
   cerivastatin-M1 [extracellular space] <=> cerivastatin-M1 [periplasm]

372. beta-glucuronidase reaction product export cerivastatin-M23, periplasmatic
   cerivastatin-M23 [cytosol] => cerivastatin-M23 [periplasm]

373. cerivastatin-M23 diffusion extracellular to periplasm
   cerivastatin-M23 [extracellular space] <=> cerivastatin-M23 [periplasm]

374. cytosine diffusion extracellular to periplasm
   cytosine [extracellular space] <=> cytosine [periplasm]

375. cytosine transport in via proton symport, periplasmatic
   cytosine [periplasm] + H+ [periplasm] => cytosine [cytosol] + H+ [cytosol]

376. crotonobetaine diffusion extracellular to periplasm
   crotonobetaine [extracellular space] <=> crotonobetaine [periplasm]

377. Crotonobetaine transport, periplasmatic
   crotonobetaine [cytosol] => crotonobetaine [periplasm]

378. Cu2+ diffusion extracellular to periplasm
   Cu2+ [extracellular space] <=> Cu2+ [periplasm]

379. Copper transport via ABC system, periplasmatic
   ATP [cytosol] + Cu2+ [periplasm] + H2O [cytosol] => ADP [cytosol] + Cu2+ [cytosol] + H+ [cytosol] + phosphate [cytosol]

380. Copper export via ATPase, periplasmatic
   ATP [cytosol] + Cu2+ [cytosol] + H2O [cytosol] => ADP [cytosol] + Cu2+ [periplasm] + H+ [cytosol] + phosphate [cytosol]

381. cerivastatin-M1-glucuronide diffusion extracellular to periplasm
   cerivastatin-M1-glucuronide [extracellular space] <=> cerivastatin-M1-glucuronide [periplasm]

382. Glucuronate transport in via proton symport cerivastatin-M1-glucuronide, periplasmatic
   cerivastatin-M1-glucuronide [periplasm] + H+ [periplasm] => cerivastatin-M1-glucuronide [cytosol] + H+ [cytosol]

383. cerivastatin-M23-glucuronide diffusion extracellular to periplasm
   cerivastatin-M23-glucuronide [extracellular space] <=> cerivastatin-M23-glucuronide [periplasm]

384. Glucuronate transport in via proton symport cerivastatin-M23-glucuronide, periplasmatic
   cerivastatin-M23-glucuronide [periplasm] + H+ [periplasm] => cerivastatin-M23-glucuronide [cytosol] + H+ [cytosol]

385. Cyanate diffusion extracellular to periplasm
   Cyanate [extracellular space] <=> Cyanate [periplasm]

386. Cyanate transport via proton symport, periplasmatic
   Cyanate [periplasm] + H+ [periplasm] => Cyanate [cytosol] + H+ [cytosol]

387. Cytidine diffusion extracellular to periplasm
   Cytidine [extracellular space] <=> Cytidine [periplasm]

388. cytidine transport in via proton symport, periplasmatic
   Cytidine [periplasm] + H+ [periplasm] => Cytidine [cytosol] + H+ [cytosol]

389. Cytidine Transport in via Sodium Symport, periplasmatic
   Cytidine [periplasm] + Sodium [periplasm] => Cytidine [cytosol] + Sodium [cytosol]

390. Clonazepam diffusion extracellular to periplasm
   Clonazepam [extracellular space] <=> Clonazepam [periplasm]

391. Deaminated Amiodarone Glucuronide (M14) diffusion extracellular to periplasm
   Deaminated Amiodarone Glucuronide (M14) [extracellular space] <=> Deaminated Amiodarone Glucuronide (M14) [periplasm]

392. Glucuronate transport in via proton symport Deaminated Amiodarone Glucuronide (M14), periplasmatic
   Deaminated Amiodarone Glucuronide (M14) [periplasm] + H+ [periplasm] => Deaminated Amiodarone Glucuronide (M14) [cytosol] + H+ [cytosol]

393. beta-glucuronidase reaction product export Deaminated Amiodarone (M5), periplasmatic
   Deaminated Amiodarone (M5) [cytosol] => Deaminated Amiodarone (M5) [periplasm]

394. Deaminated Amiodarone (M5) diffusion extracellular to periplasm
   Deaminated Amiodarone (M5) [extracellular space] <=> Deaminated Amiodarone (M5) [periplasm]

395. 2-deoxyadenosine diffusion extracellular to periplasm
   2-deoxyadenosine [extracellular space] <=> 2-deoxyadenosine [periplasm]

396. deoxyadenosine transport in via proton symport reversible, periplasmatic
   2-deoxyadenosine [periplasm] + H+ [periplasm] <=> 2-deoxyadenosine [cytosol] + H+ [cytosol]

397. Diclofenac Acyl Glucuronide diffusion extracellular to periplasm
   Diclofenac Acyl Glucuronide [extracellular space] <=> Diclofenac Acyl Glucuronide [periplasm]

398. Glucuronate transport in via proton symport Diclofenac Acyl Glucuronide, periplasmatic
   Diclofenac Acyl Glucuronide [periplasm] + H+ [periplasm] => Diclofenac Acyl Glucuronide [cytosol] + H+ [cytosol]

399. beta-glucuronidase reaction product export Diclofenac, periplasmatic
   Diclofenac [cytosol] => Diclofenac [periplasm]

400. Diclofenac diffusion extracellular to periplasm
   Diclofenac [extracellular space] <=> Diclofenac [periplasm]

401. Deoxycytidine diffusion extracellular to periplasm
   Deoxycytidine [extracellular space] <=> Deoxycytidine [periplasm]

402. deoxycytidine transport in via proton symport reversible, periplasmatic
   Deoxycytidine [periplasm] + H+ [periplasm] <=> Deoxycytidine [cytosol] + H+ [cytosol]

403. Di-N-Desethylamiodarone Glucuronide Conjugate (DDEA_Glc)  diffusion extracellular to periplasm
   Di-N-Desethylamiodarone Glucuronide Conjugate (DDEA_Glc) [extracellular space] <=> Di-N-Desethylamiodarone Glucuronide Conjugate (DDEA_Glc) [periplasm]

404. Glucuronate transport in via proton symport Di-N-Desethylamiodarone Glucuronide Conjugate (DDEA_Glc), periplasmatic
   Di-N-Desethylamiodarone Glucuronide Conjugate (DDEA_Glc) [periplasm] + H+ [periplasm] => Di-N-Desethylamiodarone Glucuronide Conjugate (DDEA_Glc) [cytosol] + H+ [cytosol]

405. beta-glucuronidase reaction product export Di-N-Desethylamiodarone (DDEA), periplasmatic
   Di-N-Desethylamiodarone (DDEA) [cytosol] => Di-N-Desethylamiodarone (DDEA) [periplasm]

406. Di-N-Desethylamiodarone (DDEA)  diffusion extracellular to periplasm
   Di-N-Desethylamiodarone (DDEA) [extracellular space] <=> Di-N-Desethylamiodarone (DDEA) [periplasm]

407. Desmethylastemozole Glucuronide diffusion extracellular to periplasm
   Desmethylastemozole Glucuronide [extracellular space] <=> Desmethylastemozole Glucuronide [periplasm]

408. Glucuronate transport in via proton symport Desmethylastemozole Glucuronide, periplasmatic
   Desmethylastemozole Glucuronide [periplasm] + H+ [periplasm] => Desmethylastemozole Glucuronide [cytosol] + H+ [cytosol]

409. beta-glucuronidase reaction product export Desmethylastemizole, periplasmatic
   Desmethylastemizole [cytosol] => Desmethylastemizole [periplasm]

410. Desmethylastemizole diffusion extracellular to periplasm
   Desmethylastemizole [extracellular space] <=> Desmethylastemizole [periplasm]

411. Gemcitabine diffusion extracellular to periplasm
   Gemcitabine [extracellular space] <=> Gemcitabine [periplasm]

412. Cytidine Deaminase (Gemcitabine), periplasmatic
   Gemcitabine + H2O + H+ => 2,2-Difluorodeoxyuridine + Ammonium  (periplasm)

413. 2,2-Difluorodeoxyuridine diffusion extracellular to periplasm
   2,2-Difluorodeoxyuridine [extracellular space] <=> 2,2-Difluorodeoxyuridine [periplasm]

414. Deoxyguanosine diffusion extracellular to periplasm
   Deoxyguanosine [extracellular space] <=> Deoxyguanosine [periplasm]

415. deoxyguanosine transport in via proton symport, periplasmatic
   Deoxyguanosine [periplasm] + H+ [periplasm] => Deoxyguanosine [cytosol] + H+ [cytosol]

416. 2,3-dihydroxicinnamic acid diffusion extracellular to periplasm
   2,3-dihydroxicinnamic acid [extracellular space] <=> 2,3-dihydroxicinnamic acid [periplasm]

417. 2,3-dihydroxicinnamic acid transport in via proton symport reversible, periplasmatic
   2,3-dihydroxicinnamic acid [periplasm] + H+ [periplasm] <=> 2,3-dihydroxicinnamic acid [cytosol] + H+ [cytosol]

418. 3-(2,3-Dihydroxyphenyl)propanoate diffusion extracellular to periplasm
   3-(2,3-Dihydroxyphenyl)propanoate [extracellular space] <=> 3-(2,3-Dihydroxyphenyl)propanoate [periplasm]

419. 3-(2,3-Dihydroxyphenyl)propanoate transport in via proton symport reversible, periplasmatic
   3-(2,3-Dihydroxyphenyl)propanoate [periplasm] + H+ [periplasm] <=> 3-(2,3-Dihydroxyphenyl)propanoate [cytosol] + H+ [cytosol]

420. Digoxin 16-Glucuronide diffusion extracellular to periplasm
   Digoxin 16-Glucuronide [extracellular space] <=> Digoxin 16-Glucuronide [periplasm]

421. Glucuronate transport in via proton symport Digoxin 16-Glucuronide, periplasmatic
   Digoxin 16-Glucuronide [periplasm] + H+ [periplasm] => Digoxin 16-Glucuronide [cytosol] + H+ [cytosol]

422. beta-glucuronidase reaction product export Digoxin, periplasmatic
   Digoxin [cytosol] => Digoxin [periplasm]

423. Digoxin diffusion extracellular to periplasm
   Digoxin [extracellular space] <=> Digoxin [periplasm]

424. Deoxyinosine diffusion extracellular to periplasm
   Deoxyinosine [extracellular space] <=> Deoxyinosine [periplasm]

425. deoxyinosine transport in via proton symport, periplasmatic
   Deoxyinosine [periplasm] + H+ [periplasm] => Deoxyinosine [cytosol] + H+ [cytosol]

426. Deleobuvir Glucuronide diffusion extracellular to periplasm
   Deleobuvir Glucuronide [extracellular space] <=> Deleobuvir Glucuronide [periplasm]

427. Glucuronate transport in via proton symport Deleobuvir Glucuronide, periplasmatic
   Deleobuvir Glucuronide [periplasm] + H+ [periplasm] => Deleobuvir Glucuronide [cytosol] + H+ [cytosol]

428. beta-glucuronidase reaction product export Deleobuvir, periplasmatic
   Deleobuvir [cytosol] => Deleobuvir [periplasm]

429. Deleobuvir diffusion extracellular to periplasm
   Deleobuvir [extracellular space] <=> Deleobuvir [periplasm]

430. Dimethylamine diffusion extracellular to periplasm
   Dimethylamine [extracellular space] <=> Dimethylamine [periplasm]

431. Dimethylamine transport via proton symport, reversible, periplasmatic
   Dimethylamine [periplasm] + H+ [periplasm] <=> Dimethylamine [cytosol] + H+ [cytosol]

432. Dimethyl sulfoxide diffusion extracellular to periplasm
   Dimethyl sulfoxide [extracellular space] <=> Dimethyl sulfoxide [periplasm]

433. Dimethyl sulfide diffusion extracellular to periplasm
   Dimethyl sulfide [extracellular space] <=> Dimethyl sulfide [periplasm]

434. beta-glucuronidase reaction product export 5-O-Desmethyl Donepezil, periplasmatic
   5-O-Desmethyl Donepezil [cytosol] => 5-O-Desmethyl Donepezil [periplasm]

435. 5-O-Desmethyl Donepezil diffusion extracellular to periplasm
   5-O-Desmethyl Donepezil [extracellular space] <=> 5-O-Desmethyl Donepezil [periplasm]

436. beta-glucuronidase reaction product export 6-O-Desmethyldonepezil, periplasmatic
   6-O-Desmethyldonepezil [cytosol] => 6-O-Desmethyldonepezil [periplasm]

437. 6-O-Desmethyldonepezil diffusion extracellular to periplasm
   6-O-Desmethyldonepezil [extracellular space] <=> 6-O-Desmethyldonepezil [periplasm]

438. Donepezil Metabolite M11 diffusion extracellular to periplasm
   Donepezil Metabolite M11 [extracellular space] <=> Donepezil Metabolite M11 [periplasm]

439. Glucuronate transport in via proton symport Donepezil Metabolite M11, periplasmatic
   Donepezil Metabolite M11 [periplasm] + H+ [periplasm] => Donepezil Metabolite M11 [cytosol] + H+ [cytosol]

440. Donepezil Metabolite M12 diffusion extracellular to periplasm
   Donepezil Metabolite M12 [extracellular space] <=> Donepezil Metabolite M12 [periplasm]

441. Glucuronate transport in via proton symport Donepezil Metabolite M12, periplasmatic
   Donepezil Metabolite M12 [periplasm] + H+ [periplasm] => Donepezil Metabolite M12 [cytosol] + H+ [cytosol]

442. Donepezil Metabolite M13 diffusion extracellular to periplasm
   Donepezil Metabolite M13 [extracellular space] <=> Donepezil Metabolite M13 [periplasm]

443. Glucuronate transport in via proton symport Donepezil Metabolite M13, periplasmatic
   Donepezil Metabolite M13 [periplasm] + H+ [periplasm] => Donepezil Metabolite M13 [cytosol] + H+ [cytosol]

444. Donepezil Metabolite M14 diffusion extracellular to periplasm
   Donepezil Metabolite M14 [extracellular space] <=> Donepezil Metabolite M14 [periplasm]

445. Glucuronate transport in via proton symport Donepezil Metabolite M14, periplasmatic
   Donepezil Metabolite M14 [periplasm] + H+ [periplasm] => Donepezil Metabolite M14 [cytosol] + H+ [cytosol]

446. beta-glucuronidase reaction product export Donepezil Metabolite M9, periplasmatic
   Donepezil Metabolite M9 [cytosol] => Donepezil Metabolite M9 [periplasm]

447. Donepezil Metabolite M9 diffusion extracellular to periplasm
   Donepezil Metabolite M9 [extracellular space] <=> Donepezil Metabolite M9 [periplasm]

448. Etravarine Dihydroxylated Glucuronide diffusion extracellular to periplasm
   Etravarine Dihydroxylated Glucuronide [extracellular space] <=> Etravarine Dihydroxylated Glucuronide [periplasm]

449. Glucuronate transport in via proton symport Etravarine Dihydroxylated Glucuronide, periplasmatic
   Etravarine Dihydroxylated Glucuronide [periplasm] + H+ [periplasm] => Etravarine Dihydroxylated Glucuronide [cytosol] + H+ [cytosol]

450. beta-glucuronidase reaction product export Etravarine Dihydroxylated (M4  M5  M6), periplasmatic
   Etravarine Dihydroxylated (M4, M5, M6) [cytosol] => Etravarine Dihydroxylated (M4, M5, M6) [periplasm]